homocysteine and cysteine interconversion in Oribacterium sp. P6A1
Subsystem of Oribacterium_sp._P6A1_[OrispP6A1_FD]-draft (thh32/MiMiC2), a genome-scale metabolic model of Oribacterium sp. P6A1. It holds 22 reactions and 4 genes.

1. L-Cystine L-Cysteine-lyase (deaminating) (rxn01735_c0), EC 4.4.1.1, 4.2.1.15
   H2O + L-Cystine ⇌ NH3 + Pyruvate + Thiocysteine  (cytosol)
   Genes: scaffold00001_21183_19894 or scaffold00010_11908_10769 or scaffold00010_40759_39485 or scaffold00010_13127_11967

2. O3-Acetyl-L-serine acetate-lyase (adding hydrogen sulfide) (rxn02246_c0), EC 2.5.1.48
   O-Acetyl-L-serine + H2S2O3 ⇌ H+ + Acetate + S-sulfocysteine  (cytosol)
   Genes: scaffold00001_21183_19894 or scaffold00010_40759_39485 or scaffold00010_11908_10769

3. O-Acetyl-L-homoserine succinate-lyase (adding cysteine) (rxn02302_c0), EC 2.5.1.48
   O-Acetyl-L-homoserine + L-Cysteine ⇌ H+ + Acetate + Cystathionine  (cytosol)
   Genes: scaffold00001_21183_19894 or scaffold00010_40759_39485 or scaffold00010_11908_10769

4. O-Acetylhomoserine succinate-lyase (adding cysteine) (rxn03382_c0), EC 2.5.1.48
   Selenocysteine + O-Acetylhomoserine ⇌ H+ + Acetate + Selenocystathionine  (cytosol)
   Genes: scaffold00001_21183_19894 or scaffold00010_40759_39485 or scaffold00010_11908_10769

5. Selenocystathionine Lysteine-lyase (deaminating) (rxn03374_c0), EC 4.4.1.1, 4.2.1.15
   H2O + Selenocystathionine ⇌ NH3 + 2-Oxobutyrate + Selenocysteine  (cytosol)
   Genes: scaffold00001_21183_19894 or scaffold00010_11908_10769 or scaffold00010_40759_39485

6. Selenomethionine methanethiol-lyase (deaminating) (rxn03263_c0), EC 4.4.1.1, 4.2.1.15
   H2O + Selenomethionine ⇌ NH3 + 2-Oxobutyrate + Methaneselenol  (cytosol)
   Genes: scaffold00001_21183_19894 or scaffold00010_11908_10769 or scaffold00010_40759_39485

7. O4-succinyl-L-homoserine:L-selenocysteine Se-(3-amino-3-carboxypropyl)transferase (rxn03383_c0), EC 2.5.1.48
   Selenocysteine + O-Succinylhomoserine ⇌ H+ + Succinate + Selenocystathionine  (cytosol)
   Genes: scaffold00001_21183_19894 or scaffold00010_40759_39485 or scaffold00010_11908_10769

8. O-Succinyl-L-homoserine succinate-lyase (adding cysteine) (rxn01816_c0), EC 2.5.1.48
   H+ + Succinate + Cystathionine ⇌ L-Cysteine + O-Succinyl-L-homoserine  (cytosol)
   Genes: scaffold00001_21183_19894 or scaffold00010_40759_39485 or scaffold00010_11908_10769

9. L-Cysteine hydrogen-sulfide-lyase (deaminating; pyruvate-forming) (rxn00566_c0), EC 4.4.1.1, 4.2.1.15
   H2O + L-Cysteine → H+ + NH3 + Pyruvate + H2S  (cytosol)
   Genes: scaffold00001_21183_19894 or scaffold00010_11908_10769 or scaffold00010_40759_39485 or scaffold00010_13127_11967

10. O4-succinyl-L-homoserine:hydrogen sulfide S-(3-amino-3-carboxypropyl)transferase (rxn05957_c0), EC 2.5.1.48
   H2S + O-Succinyl-L-homoserine ⇌ Homocysteine + Succinate  (cytosol)
   Genes: scaffold00001_21183_19894 or scaffold00010_40759_39485 or scaffold00010_11908_10769

11. O-succinylhomoserine lyase (methanethiol) (rxn09948_c0), EC 2.5.1.48
   MTTL + O-Succinyl-L-homoserine ⇌ H+ + L-Methionine + Succinate  (cytosol)
   Genes: scaffold00001_21183_19894 or scaffold00010_40759_39485 or scaffold00010_11908_10769

12. O-Succinyl-L-homoserine succinate-lyase (adding cysteine) (rxn15395_c0), EC 2.5.1.48
   L-Cysteine + O-Succinyl-L-homoserine ⇌ H+ + Succinate + (2R)-2-azaniumyl-4-{[(2R)-2-azaniumyl-2-carboxylatoethyl]sulfanyl}butanoate  (cytosol)
   Genes: scaffold00001_21183_19894 or scaffold00010_40759_39485 or scaffold00010_11908_10769

13. L-cystathionine L-homocysteine-lyase (deaminating; pyruvate-forming) (rxn15166_c0), EC 4.4.1.13, 4.4.1.6, 4.4.1.8
   H2O + (2R)-2-azaniumyl-4-{[(2R)-2-azaniumyl-2-carboxylatoethyl]sulfanyl}butanoate → NH3 + Pyruvate + Homocysteine  (cytosol)
   Genes: scaffold00010_13127_11967

14. O-Succinyl-L-homoserine succinate-lyase (deaminating; 2-oxobutanoate-forming) (rxn00740_c0), EC 2.5.1.48
   H2O + O-Succinyl-L-homoserine → H+ + NH3 + 2-Oxobutyrate + Succinate  (cytosol)
   Genes: scaffold00001_21183_19894 or scaffold00010_40759_39485 or scaffold00010_11908_10769

15. Selenocystathionine L-homocysteine-lyase (deaminating) (rxn03379_c0), EC 4.4.1.13, 4.4.1.6, 4.4.1.8
   H2O + Selenocystathionine → NH3 + Pyruvate + Selenohomocysteine  (cytosol)
   Genes: scaffold00010_13127_11967

16. O-phosphorylhomoserine:selenocysteine Se-(3-amino-3-carboxypropyl)transferase (rxn06820_c0), EC 2.5.1.48
   Selenocysteine + O-Phosphorylhomoserine ⇌ Phosphate + H+ + Selenocystathionine  (cytosol)
   Genes: scaffold00001_21183_19894 or scaffold00010_40759_39485 or scaffold00010_11908_10769

17. O-phosphorylhomoserine:selenocysteine Se-(3-amino-3-carboxypropyl)transferase (rxn15500_c0), EC 2.5.1.48
   Selenocysteine + O-Phospho-L-homoserine → Phosphate + Selenocystathionine  (cytosol)
   Genes: scaffold00001_21183_19894 or scaffold00010_40759_39485 or scaffold00010_11908_10769

18. L-cystathionine cysteine-lyase (deaminating; 2-oxobutanoate-forming) (rxn00742_c0), EC 4.4.1.1, 4.2.1.15
   H2O + Cystathionine → NH3 + 2-Oxobutyrate + L-Cysteine  (cytosol)
   Genes: scaffold00001_21183_19894 or scaffold00010_11908_10769 or scaffold00010_40759_39485

19. Cystathionine L-homocysteine-lyase (deaminating) (rxn00950_c0), EC 4.4.1.13, 4.4.1.6, 4.4.1.8
   H2O + Cystathionine → NH3 + Pyruvate + Homocysteine  (cytosol)
   Genes: scaffold00010_13127_11967

20. S-Alkyl-L-cysteine alkylthiol-lyase (deaminating) (rxn06282_c0), EC 4.4.1.13, 4.4.1.6, 4.4.1.8
   H2O + H+ + S-Alkyl-L-cysteine → NH3 + Pyruvate + Alkyl thiol  (cytosol)
   Genes: scaffold00010_13127_11967

21. RS-CH2-CH(NH3+)COO- thiol-lyase (deaminating) (rxn06404_c0), EC 4.4.1.13, 4.4.1.6, 4.4.1.8
   H2O + H+ + S-Aryl-L-cysteine → NH3 + Pyruvate + RSH  (cytosol)
   Genes: scaffold00010_13127_11967

22. 2-Aminobut-2-enoate aminohydrolase (spontaneous) (rxn14167_c0), EC 4.4.1.1, 4.2.1.15
   H2O + 2-Aminobut-2-enoate → NH3 + 2-Oxobutyrate  (cytosol)
   Genes: scaffold00001_21183_19894 or scaffold00010_11908_10769 or scaffold00010_40759_39485

Genes: scaffold00001_21183_19894, scaffold00010_11908_10769, scaffold00010_40759_39485, scaffold00010_13127_11967